Pathway: Pantothenate and CoA biosynthesis - Clostridium acetobutylicum DSM 1731
KEGG pathway cae00770
Organism: Clostridium acetobutylicum DSM 1731 (Prokaryotes > Bacteria > Clostridia > Clostridium)
Projected from a reference pathway through KEGG orthologs, so not all of it need apply to this organism.
Class: Metabolism > Metabolism of cofactors and vitamins

Pantothenate biosynthesis, valine/L-aspartate => pantothenate (module M00119, complete in this genome)
(1) L-Valine <=> 3-Methyl-2-oxobutanoic acid. L-Valine + 2-Oxoglutarate <=> 3-Methyl-2-oxobutanoic acid + L-Glutamate (R01214, EC 2.6.1.42). Catalysed by branched-chain amino acid aminotransferase: ilvE (SMB_G1504), SMB_G2259.
(2) 3-Methyl-2-oxobutanoic acid => 2-Dehydropantoate. 5,10-Methylenetetrahydrofolate + 3-Methyl-2-oxobutanoic acid + H2O <=> Tetrahydrofolate + 2-Dehydropantoate (R01226, EC 2.1.2.11). Catalysed by 3-methyl-2-oxobutanoate hydroxymethyltransferase: panB (SMB_G2950).
(3) 2-Dehydropantoate <=> (R)-Pantoate. (R)-Pantoate + NADP+ <=> 2-Dehydropantoate + NADPH + H+ (R02472, EC 1.1.1.169). Catalysed by 2-dehydropantoate 2-reductase: SMB_G2973.
(4) New starting compound: L-Aspartate => beta-Alanine. L-Aspartate <=> beta-Alanine + CO2 (R00489, EC 4.1.1.11). Catalysed by aspartate 1-decarboxylase: panD (SMB_G2952).
(5) (R)-Pantoate + beta-Alanine => Pantothenate. ATP + (R)-Pantoate + beta-Alanine <=> AMP + Diphosphate + Pantothenate (R02473, EC 6.3.2.1). Catalysed by pantoate--beta-alanine ligase: panC (SMB_G2951).

Coenzyme A biosynthesis, pantothenate => CoA (module M00120, complete in this genome)
(1) Pantothenate => D-4'-Phosphopantothenate. ATP + Pantothenate <=> ADP + D-4'-Phosphopantothenate (R03018, EC 2.7.1.33). Catalysed by type III pantothenate kinase: coaX (SMB_G3237).
(2) D-4'-Phosphopantothenate => (R)-4'-Phosphopantothenoyl-L-cysteine. CTP + D-4'-Phosphopantothenate + L-Cysteine <=> CMP + Diphosphate + (R)-4'-Phosphopantothenoyl-L-cysteine (R04231, EC 6.3.2.5). Catalysed by phosphopantothenoylcysteine decarboxylase / phosphopantothenate---cysteine ligase: coaBC (SMB_G1745).
(3) (R)-4'-Phosphopantothenoyl-L-cysteine => Pantetheine 4'-phosphate. (R)-4'-Phosphopantothenoyl-L-cysteine <=> Pantetheine 4'-phosphate + CO2 (R03269, EC 4.1.1.36). Catalysed by phosphopantothenoylcysteine decarboxylase / phosphopantothenate---cysteine ligase: coaBC.
(4) Pantetheine 4'-phosphate <=> Dephospho-CoA. ATP + Pantetheine 4'-phosphate <=> Diphosphate + Dephospho-CoA (R03035, EC 2.7.7.3). Catalysed by pantetheine-phosphate adenylyltransferase: kdtB (SMB_G1763).
(5) Dephospho-CoA => CoA. ATP + Dephospho-CoA <=> ADP + CoA (R00130, EC 2.7.1.24). Catalysed by dephospho-CoA kinase: coaE (SMB_G1117).

Further reactions
  CoA + Apo-[acyl-carrier protein] => Acyl-carrier protein + Adenosine 3',5'-bisphosphate. CoA + Apo-[acyl-carrier protein] <=> Adenosine 3',5'-bisphosphate + Acyl-carrier protein (R01625, EC 2.7.8.7, 2.7.8.-). Catalysed by holo-[acyl-carrier protein] synthase: acpS (SMB_G0499); 4'-phosphopantetheinyl transferase: sfp (SMB_G1352), SMB_G2038.
  Pyruvate => (S)-2-Acetolactate. (S)-2-Acetolactate + CO2 <=> 2 Pyruvate (R00226, EC 2.2.1.6). Catalysed by acetolactate synthase I/II/III large subunit: ilvB (SMB_G3205), alsS (SMB_G3693); acetolactate synthase I/III small subunit: ilvH (SMB_G3212).
  (S)-2-Acetolactate => (R)-2,3-Dihydroxy-3-methylbutanoate. (R)-2,3-Dihydroxy-3-methylbutanoate + NADP+ <=> (S)-2-Acetolactate + NADPH + H+ (R04439, EC 1.1.1.86). Catalysed by ketol-acid reductoisomerase: ilvC (SMB_G0092).
  (R)-2,3-Dihydroxy-3-methylbutanoate => 3-Methyl-2-oxobutanoic acid. (R)-2,3-Dihydroxy-3-methylbutanoate <=> 3-Methyl-2-oxobutanoic acid + H2O (R04441, EC 4.2.1.9). Catalysed by dihydroxy-acid dehydratase: ilvD (SMB_G3206), ilvD (SMB_G3645).
  Pantetheine => Pantetheine 4'-phosphate. ATP + Pantetheine <=> ADP + Pantetheine 4'-phosphate (R02971, EC 2.7.1.33). Catalysed by type III pantothenate kinase: coaX.
  N-((R)-Pantothenoyl)-L-cysteine => (R)-4'-Phosphopantothenoyl-L-cysteine. ATP + N-((R)-Pantothenoyl)-L-cysteine <=> ADP + (R)-4'-Phosphopantothenoyl-L-cysteine (R04391, EC 2.7.1.33). Catalysed by type III pantothenate kinase: coaX.

Modules complete in this genome
  Valine/isoleucine biosynthesis, pyruvate => valine / 2-oxobutanoate => isoleucine (M00019)
  Pantothenate biosynthesis, valine/L-aspartate => pantothenate (M00119)
  Coenzyme A biosynthesis, pantothenate => CoA (M00120)
